Pathway: Ribosome - Methanococcus maripaludis X1
KEGG pathway mmd03010
Organism: Methanococcus maripaludis X1 (Prokaryotes > Archaea > Methanobacteriota > Methanococcus)
Derived from the reference map by orthology, which does not show that the pathway is active here.
Class: Genetic Information Processing > Translation

Genes:
rps2P (GYY_02935): 30S ribosomal protein S2 [K02967]
rps3p (GYY_07850): 30S ribosomal protein S3P [K02982]
rps4p (GYY_07425): 30S ribosomal protein S4P [K02986]
rps5p (GYY_07925): 30S ribosomal protein S5P [K02988]
GYY_07670: 30S ribosomal protein S7P [K02992]
rps8p (GYY_07900): 30S ribosomal protein S8P [K02994]
rps9p (GYY_07450): 30S ribosomal protein S9P [K02996]
rps10p (GYY_07685): 30S ribosomal protein S10P [K02946]
rps11p (GYY_07430): 30S ribosomal protein S11P [K02948]
rps12P (GYY_07665): 30S ribosomal protein S12P [K02950]
rps13p (GYY_07420): 30S ribosomal protein S13P [K02952]
rps14P (GYY_07895): 30S ribosomal protein S14P [K02954]
rps15p (GYY_08750): 30S ribosomal protein S15P [K02956]
rps17p (GYY_07870): 30S ribosomal protein S17P [K02961]
rps19p (GYY_08580): 30S ribosomal protein S19P [K02965]
GYY_02925: 30S ribosomal protein S3Ae [K02984]
GYY_07885: 30S ribosomal protein S4e [K02987]
GYY_06865: 30S ribosomal protein S6e [K02991]
GYY_09145: 30S ribosomal protein S8e [K02995]
rps17E (GYY_03595): 30S ribosomal protein S17e [K02962]
GYY_00800: 30S ribosomal protein S19e [K02966]
rps24e (GYY_02290): 30S ribosomal protein S24e [K02974]
rps27e (GYY_09415): 30S ribosomal protein S27e [K02978]
GYY_02295: 30S ribosomal protein S27ae [K02977]
rps28e (GYY_03260): 30S ribosomal protein S28e [K02979]
rpl1P (GYY_01325): 50S ribosomal protein L1P [K02863]
rpl2p (GYY_08575): 50S ribosomal protein L2P [K02886]
rpl3p (GYY_08560): 50S ribosomal protein L3P [K02906]
rpl5p (GYY_07890): 50S ribosomal protein L5P [K02931]
rpl6p (GYY_07905): 50S ribosomal protein L6P [K02933]
rplP0 (GYY_01320): acidic ribosomal protein P0 [K02864]
rpl11p (GYY_08000): 50S ribosomal protein L11P [K02867]
rpl12p (GYY_01315): 50S ribosomal protein L12P [K02869]
rpl13p (GYY_07445): 50S ribosomal protein L13P [K02871]
rpl14p (GYY_07875): 50S ribosomal protein L14P [K02874]
rpl15p (GYY_07935): 50S ribosomal protein L15P [K02876]
rpl18p (GYY_07920): 50S ribosomal protein L18P [K02881]
rpl22p (GYY_07845): 50S ribosomal protein L22P [K02890]
GYY_08570: 50S ribosomal protein L23P [K02892]
rpl24p (GYY_07880): 50S ribosomal protein L24P [K02895]
GYY_07855: 50S ribosomal protein L29P [K02904]
rpl30p (GYY_07930): 50S ribosomal protein L30P [K02907]
rpl4lp (GYY_08565): 50S ribosomal protein L4P [K02930]
rpl7ae (GYY_03255): 50S ribosomal protein L7Ae [K02936]
rpl10e (GYY_07280): 50S ribosomal protein L10e [K02866]
GYY_03345: 50S ribosomal protein L14e [K02875]
GYY_01525: 50S ribosomal protein L15e [K02877]
GYY_07440: 50S ribosomal protein L18e [K02883]
rpl19e (GYY_07915): 50S ribosomal protein L19e [K02885]
GYY_00475: 50S ribosomal protein L21e [K02889]
GYY_03265: 50S ribosomal protein L24e [K02896]
GYY_07655: 50S ribosomal protein L30e [K02908]
GYY_00315: 50S ribosomal protein L31e [K02910]
rpl32e (GYY_07910): 50S ribosomal protein L32e [K02912]
rpl34e (GYY_03335): 50S ribosomal protein L34e [K02915]
rpl37e (GYY_06590): 50S ribosomal protein L37e [K02922]
rpl37ae (GYY_01265): 50S ribosomal protein L37Ae [K02921]
rpl39e (GYY_00815): 50S ribosomal protein L39e [K02924]
rpl40e (GYY_00770): 50S ribosomal protein L40e [K02927]
rpl44e (GYY_09420): 50S ribosomal protein L44e [K02929]
rplX (GYY_00305): 50S ribosomal protein LX [K02944]
GYY_r09572: 16S ribosomal RNA [K01977]
GYY_r09574: 16S ribosomal RNA [K01977]
GYY_r09568: 23S ribosomal RNA [K01980]
GYY_r09570: 23S ribosomal RNA [K01980]
GYY_r09562: 5S ribosomal RNA [K01985]
GYY_r09566: 5S ribosomal RNA [K01985]
GYY_r09564: 5S ribosomal RNA [K01985]
